NAD metabolism in Helicobacter pylori HLJHP253
Subsystem of AGORA2 Helicobacter pylori HLJHP253, a genome-scale metabolic model of Helicobacter pylori HLJHP253, version 2.01. It holds 15 reactions and 13 genes.
Reactions are grouped by the subsystem they have in other AGORA2 strains.

1. L-aspartate oxidase, EC 1.4.3.16
   L-aspartate + Fumarate -> H+ + Iminoaspartate + Succinate  (cytoplasm)

2. quinolinate synthase, EC 4.1.99.-
   Dihydroxyacetone phosphate + Iminoaspartate -> 2 H2O + phosphate + quinolinate(2-)  (cytoplasm)
   Genes: 1214223.3.978.peg

3. Nicotinate-Nucleotide Diphosphorylase (Carboxylating), EC 2.4.2.19
   2 H+ + 5-Phospho-alpha-D-ribose 1-diphosphate + quinolinate(2-) -> CO2 + Nicotinate D-ribonucleotide + Diphosphate  (cytoplasm)
   Genes: 1214223.3.977.peg

4. Nicotinate-Nucleotide Adenylyltransferase, EC 2.7.7.1, 2.7.7.18
   ATP + H+ + Nicotinate D-ribonucleotide -> Deamino-NAD+ + Diphosphate  (cytoplasm)
   Genes: 1214223.3.1569_4.peg

5. NAD synthase (nh3), EC 6.3.1.5, 6.3.5.1
   ATP + Deamino-NAD+ + Ammonium -> AMP + H+ + NAD+ + Diphosphate  (cytoplasm)
   Genes: 1214223.3.655.peg

6. Deamino-NAD+ Nucleotidohydrolase, EC 3.6.1.9
   Deamino-NAD+ + H2O <-> AMP + 2 H+ + Nicotinate D-ribonucleotide  (cytoplasm)
   Genes: WP_017283602.1

7. Nicotinate-nucleotide dimethylbenzimidazole phosphoribosyltransferase, EC 2.4.2.21
   5,6-Dimethylbenzimidazole + Nicotinate D-ribonucleotide -> N1-(5-Phospho-alpha-D-ribosyl)-5,6-dimethylbenzimidazole + H+ + Nicotinate  (cytoplasm)

8. NAPRTase, EC 2.4.2.11
   H+ + Nicotinate + 5-Phospho-alpha-D-ribose 1-diphosphate -> Nicotinate D-ribonucleotide + Diphosphate  (cytoplasm)
   Genes: WP_017283705.1

9. nucleotide phosphatase, EC 2.4.2.1
   H+ + Nicotinate + alpha-D-Ribose 1-phosphate <-> Nicotinate D-ribonucleoside + phosphate  (cytoplasm)
   Genes: B444_RS0107280 or WP_017283962.1 or WP_025447828.1 or WP_017284474.1

10. NAD diphosphatase, EC 3.6.1.22, 3.6.1.9
   H2O + NAD+ -> AMP + 2 H+ + NMN  (cytoplasm)
   Genes: WP_017283602.1

11. nicotinamide-nucleotide adenylyltransferase, EC 2.7.7.1, 2.7.7.18
   ATP + H+ + NMN -> NAD+ + Diphosphate  (cytoplasm)
   Genes: B444_RS0100475

12. NMN phosphatase, EC 3.1.3.2
   ADP + H+ + NMN -> ATP + N-Ribosylnicotinamide  (cytoplasm)
   Genes: B444_RS0103825

13. Purine-Nucleoside Phosphorylase, EC 2.4.2.-, 2.4.2.1
   phosphate + N-Ribosylnicotinamide <-> H+ + Nicotinamide + alpha-D-Ribose 1-phosphate  (cytoplasm)
   Genes: B444_RS0107280 or WP_017283962.1 or WP_017284474.1 or WP_025447828.1

14. NAD Kinase, EC 2.7.1.23
   ATP + NAD+ -> ADP + H+ + NADP+  (cytoplasm)
   Genes: B444_RS0106190

15. NAD kinase (dTTP), EC 2.7.1.23
   dTTP + NAD+ -> dTDP + H+ + NADP+  (cytoplasm)
   Genes: B444_RS0106190

Genes: WP_017283602.1, B444_RS0106190, 1214223.3.655.peg, WP_017283705.1, B444_RS0100475, B444_RS0103825, 1214223.3.1569_4.peg, 1214223.3.977.peg, B444_RS0107280, WP_017283962.1, WP_025447828.1, WP_017284474.1, 1214223.3.978.peg